One subsystem of 1122925.3 (emmamglass/ProbioticsAndWomensHealth), a genome-scale metabolic model of Paenibacillus sanguinis 2301083 = DSM 16941: 8 reactions and 10 genes.
The model file names no subsystems; reactions are grouped by the subsystem or pathway that their identifiers have in BiGG, VMH, KEGG or MetaCyc, so a group may be only a fragment of its pathway.
The model names genes by KEGG entries, such as ppeo:ABE82_12120. These are probably homologs, not this organism's own genes.

1. ATP:propanoate adenyltransferase, EC 6.2.1.1, 6.2.1.17
   Propionate + ATP => Propionyladenylate + PPi  (cytosol)
   Genes: ppeo:ABE82_12120

2. Propionyladenylate:Coa Propionyltransferase, EC 6.2.1.1, 6.2.1.17
   CoA + Propionyladenylate <=> AMP + H+ + Propionyl-CoA  (cytosol)
   Genes: ppeo:ABE82_12120

3. 2-oxobutanoate:ferredoxin 2-oxidoreductase (CoA-propanoylating), EC 1.2.7.1, 1.2.7.2
   2-Oxobutyrate + CoA + 2 Oxidizedferredoxin <=> CO2 + H+ + Propionyl-CoA + 2 Reducedferredoxin  (cytosol)
   Genes: plen:EIM92_17375 or plut:EI981_17345

4. PTAALT-RXN, EC 2.3.1.-, 2.3.1.222, 2.3.1.8
   Phosphate + Propionyl-CoA <=> CoA + Propionyl phosphate  (cytosol)
   Genes: plen:EIM92_17435

5. ATP:propanoate phosphotransferase, EC 2.7.2.1, 2.7.2.15
   ATP + Propionate <=> Propionyl phosphate + ADP  (cytosol)
   Genes: achr:C2U31_11105 or plut:EI981_10585

6. 2-Oxobutanoate formate lyase, EC 2.3.1.-, 2.3.1.54
   CoA + 2-Oxobutyrate <=> Formate + Propionyl-CoA  (cytosol)
   Genes: pyg:AWM70_10425

7. Glycerone-Phosphate Phosphate-Lyase (Methylglyoxal-Forming), EC 4.2.3.3
   Glycerone-phosphate => Phosphate + 2-Oxopropanal  (cytosol)
   Genes: pyg:AWM70_09710

8. 2-Hydroxybutyrate:NAD+ oxidoreductase, EC 1.1.1.27
   2-Hydroxybutyrate + NAD <=> NADH + H+ + 2-Oxobutyrate  (cytosol)
   Genes: ppol:X809_02055 or plen:EIM92_15730

Subsystem: Propanoate metabolism